Fatty acid biosynthesis in Luteipulveratus mongoliensis
Subsystem of KBase model GCF_001190945.1, a genome-scale metabolic model of Luteipulveratus mongoliensis. It holds 29 reactions and 29 genes.
The model file names no subsystems; reactions are grouped by the subsystem or pathway that their identifiers have in BiGG, VMH, KEGG or MetaCyc, so a group may be only a fragment of its pathway.

1. biotin-carboxyl-carrier-protein:carbon-dioxide ligase (ADP-forming) (rxn06672_c0), EC 6.3.4.14
   ATP + H2CO3 + Holo-[carboxylase] <-> ADP + Phosphate + H+ + Carboxybiotin-carboxyl-carrier protein  (cytosol)
   Genes: VV02_RS05755 and VV02_RS10230
   KEGG R04385

2. Dodecanoyl-[acyl-carrier protein]:malonyl-CoA C-acyltransferase(decarboxylating, oxoacyl- and enoyl-reducing) (rxn05324_c0), EC 1.3.1.9, 2.3.1.86
   NADH + 2 H+ + (2E)-Dodecenoyl-[acp] -> NAD + Dodecanoyl-ACP  (cytosol)
   Genes: VV02_RS14670
   KEGG R04724

3. dodecanoyl-[acyl-carrier-protein]:malonyl-[acyl-carrier-protein] C-acyltransferase (decarboxylating) (rxn05345_c0), EC 2.3.1.179, 2.3.1.180, 2.3.1.41
   Dodecanoyl-ACP + Malonyl-acyl-carrierprotein- -> CO2 + 3-oxotetradecanoyl-acp + ACP  (cytosol)
   Genes: VV02_RS13220 and VV02_RS05765 and VV02_RS13210 and VV02_RS03930
   KEGG R04726

4. (3R)-3-Hydroxytetradecanoyl-[acyl-carrier-protein]:NADP+ oxidoreductase (rxn05342_c0), EC 1.1.1.100, 2.3.1.85, 2.3.1.86
   NADP + HMA <-> NADPH + 3-oxotetradecanoyl-acp  (cytosol)
   Genes: VV02_RS21655 and VV02_RS08195 and VV02_RS15670 and VV02_RS07270 and VV02_RS11185 and VV02_RS21665 and VV02_RS21545 and VV02_RS24955 and VV02_RS14665
   KEGG R04566

5. [Acyl-carrier-protein] acetyltransferase (rxn05458_c0)
   CoA + H+ + hexadecanoyl-acp <-> Palmitoyl-CoA + ACP  (cytosol)
   Genes: VV02_RS13225

6. Malonyl-CoA:[acyl-carrier-protein] S-malonyltransferase (rxn05465_c0), EC 2.3.1.39, 2.3.1.85, 2.3.1.86
   H+ + Malonyl-CoA + ACP <-> CoA + Malonyl-acyl-carrierprotein-  (cytosol)
   Genes: VV02_RS13225
   KEGG R01626

7. butyryl-[acyl-carrier protein]:malonyl-[acyl-carrier-protein] C-acyltransferase (decarboxylating) (rxn05346_c0), EC 2.3.1.179, 2.3.1.180, 2.3.1.41
   Butyryl-ACP + Malonyl-acyl-carrierprotein- -> CO2 + 3-Oxohexanoyl-[acp] + ACP  (cytosol)
   Genes: VV02_RS13220 and VV02_RS05765 and VV02_RS13210 and VV02_RS03930
   KEGG R04952

8. (3R)-3-Hydroxyhexanoyl-[acyl-carrier-protein]:NADP+ oxidoreductase (rxn05337_c0), EC 1.1.1.100, 2.3.1.85, 2.3.1.86
   NADP + D-3-Hydroxyhexanoyl-[acp] <-> NADPH + 3-Oxohexanoyl-[acp]  (cytosol)
   Genes: VV02_RS08195 and VV02_RS21655 and VV02_RS15670 and VV02_RS07270 and VV02_RS11185 and VV02_RS24955 and VV02_RS21545 and VV02_RS21665 and VV02_RS14665
   KEGG R04953

9. acetyl-CoA:[acyl-carrier-protein] S-acetyltransferase (rxn05349_c0), EC 2.3.1.179, 2.3.1.180, 2.3.1.38
   Acetyl-CoA + ACP <-> CoA + Acetyl-ACP  (cytosol)
   Genes: VV02_RS13220 and VV02_RS05765 and VV02_RS13210 and VV02_RS03930
   KEGG R01624

10. Acyl-[acyl-carrier-protein]:malonyl-[acyl-carrier-protein] C-acyltransferase (decarboxylating) (rxn05347_c0), EC 2.3.1.179, 2.3.1.180, 2.3.1.41
   Malonyl-acyl-carrierprotein- + Acetyl-ACP -> CO2 + Acetoacetyl-ACP + ACP  (cytosol)
   Genes: VV02_RS13210 and VV02_RS05765 and VV02_RS13220 and VV02_RS03930
   KEGG R04355

11. (3R)-3-Hydroxybutanoyl-[acyl-carrier protein]:NADP+ oxidoreductase (rxn05339_c0), EC 1.1.1.100, 2.3.1.85, 2.3.1.86
   NADP + (R)-3-Hydroxybutanoyl-[acyl-carrier protein] <-> NADPH + Acetoacetyl-ACP  (cytosol)
   Genes: VV02_RS08195 and VV02_RS21655 and VV02_RS15670 and VV02_RS07270 and VV02_RS11185 and VV02_RS24955 and VV02_RS21545 and VV02_RS21665 and VV02_RS14665
   KEGG R04533

12. fatty-acyl-ACP synthase (n-C14:0ACP), mitochondrial (rxn09436_c0)
   H2O + 2 NADP + CO2 + Myristoyl-ACP + ACP -> 2 NADPH + 2 H+ + Dodecanoyl-ACP + Malonyl-acyl-carrierprotein-  (cytosol)

13. hexanoyl-[acyl-carrier protein]:malonyl-[acyl-carrier-protein] C-acyltransferase (decarboxylating) (rxn05350_c0), EC 2.3.1.179, 2.3.1.180, 2.3.1.41
   H+ + Hexanoyl-ACP + Malonyl-acyl-carrierprotein- -> CO2 + 3-oxooctanoyl-acp + ACP  (cytosol)
   Genes: VV02_RS13220 and VV02_RS05765 and VV02_RS13210 and VV02_RS03930
   KEGG R04957

14. (3R)-3-Hydroxyoctanoyl-[acyl-carrier-protein]:NADP+ oxidoreductase (rxn05341_c0), EC 1.1.1.100, 2.3.1.85, 2.3.1.86
   NADP + (R)-3-Hydroxyoctanoyl-[acyl-carrier protein] <-> NADPH + H+ + 3-oxooctanoyl-acp  (cytosol)
   Genes: VV02_RS21655 and VV02_RS08195 and VV02_RS15670 and VV02_RS07270 and VV02_RS11185 and VV02_RS24955 and VV02_RS21545 and VV02_RS21665 and VV02_RS14665
   KEGG R04536

15. Decanoyl-[acyl-carrier protein]:malonyl-[acyl-carrier-protein] C-acyltransferase (decarboxylating) (rxn05348_c0), EC 2.3.1.179, 2.3.1.180, 2.3.1.41
   Decanoyl-ACP + Malonyl-acyl-carrierprotein- -> CO2 + 3-oxododecanoyl-acp + ACP  (cytosol)
   Genes: VV02_RS13220 and VV02_RS05765 and VV02_RS13210 and VV02_RS03930
   KEGG R04963

16. (3R)-3-Hydroxydodecanoyl-[acyl-carrier-protein]:NADP+ oxidoreductase (rxn05340_c0), EC 1.1.1.100, 2.3.1.85, 2.3.1.86
   NADP + D-3-Hydroxydodecanoyl-[acp] <-> NADPH + 3-oxododecanoyl-acp  (cytosol)
   Genes: VV02_RS08195 and VV02_RS21655 and VV02_RS15670 and VV02_RS07270 and VV02_RS11185 and VV02_RS24955 and VV02_RS21545 and VV02_RS21665 and VV02_RS14665
   KEGG R04964

17. Tetradecanoyl-[acyl-carrier protein]:malonyl-[acyl-carrier-protein] C-acyltransferase (decarboxylating) (rxn05344_c0), EC 2.3.1.179, 2.3.1.180, 2.3.1.41
   Myristoyl-ACP + Malonyl-acyl-carrierprotein- -> CO2 + 3-oxohexadecanoyl-acp + ACP  (cytosol)
   Genes: VV02_RS13210 and VV02_RS05765 and VV02_RS13220 and VV02_RS03930
   KEGG R04968

18. (3R)-3-Hydroxypalmitoyl-[acyl-carrier-protein]:NADP+ oxidoreductase (rxn05336_c0), EC 1.1.1.100, 2.3.1.85, 2.3.1.86
   NADP + R-3-hydroxypalmitoyl-acyl-carrierprotein- <-> NADPH + 3-oxohexadecanoyl-acp  (cytosol)
   Genes: VV02_RS21655 and VV02_RS08195 and VV02_RS15670 and VV02_RS07270 and VV02_RS11185 and VV02_RS24955 and VV02_RS21545 and VV02_RS21665 and VV02_RS14665
   KEGG R04543

19. Octanoyl-[acyl-carrier protein]:malonyl-[acyl-carrier-protein] C-acyltransferase (decarboxylating) (rxn05343_c0), EC 2.3.1.179, 2.3.1.180, 2.3.1.41
   Octanoyl-ACP + Malonyl-acyl-carrierprotein- -> CO2 + 3-oxodecanoyl-acp + ACP  (cytosol)
   Genes: VV02_RS03930 and VV02_RS05765 and VV02_RS13210 and VV02_RS13220
   KEGG R04960

20. (3R)-3-Hydroxydecanoyl-[acyl-carrier-protein]:NADP+ oxidoreductase (rxn05338_c0), EC 1.1.1.100, 2.3.1.85, 2.3.1.86
   NADP + (R)-3-Hydroxydecanoyl-[acyl-carrier protein] <-> NADPH + H+ + 3-oxodecanoyl-acp  (cytosol)
   Genes: VV02_RS08195 and VV02_RS21655 and VV02_RS15670 and VV02_RS07270 and VV02_RS11185 and VV02_RS24955 and VV02_RS21545 and VV02_RS21665 and VV02_RS14665
   KEGG R04534

21. Decanoyl-[acyl-carrier protein]:malonyl-CoA C-acyltransferase(decarboxylating, oxoacyl- and enoyl-reducing) (rxn05327_c0), EC 1.3.1.9, 2.3.1.86
   NADH + 2 H+ + (2E)-Decenoyl-[acp] -> NAD + Decanoyl-ACP  (cytosol)
   Genes: VV02_RS14670
   KEGG R04961

22. Butyryl-[acyl-carrier protein]:malonyl-CoA C-acyltransferase(decarboxylating, oxoacyl- and enoyl-reducing) (rxn05322_c0), EC 1.3.1.9, 2.3.1.86
   NADH + 2 H+ + But-2-enoyl-[acyl-carrier protein] -> NAD + Butyryl-ACP  (cytosol)
   Genes: VV02_RS14670
   KEGG R04429

23. rxn07579 (rxn07579_c0), EC 1.3.1.-, 1.3.1.9
   NADH + H+ + (2E)-Octadecenoyl-[acp] <-> NAD + Stearoyl-[acyl-carrier protein]  (cytosol)
   Genes: VV02_RS14670
   KEGG R07765

24. fatty-acid--CoA ligase (hexadecenoate), peroxisomal (rxn09450_c0)
   ATP + CoA + hexadecenoate -> PPi + AMP + Hexadecenoyl-CoA  (cytosol)
   Genes: VV02_RS01050 and VV02_RS04635 and VV02_RS05100 and VV02_RS12375 and VV02_RS24115 and VV02_RS19860 and VV02_RS10535 and VV02_RS16830 and VV02_RS24945 and VV02_RS05940 and VV02_RS04360 and VV02_RS22115

25. Octanoyl-[acyl-carrier protein]:malonyl-CoA C-acyltransferase(decarboxylating, oxoacyl- and enoyl-reducing) (rxn05325_c0), EC 1.3.1.9, 2.3.1.86
   NADH + H+ + (2E)-Octenoyl-[acp] -> NAD + Octanoyl-ACP  (cytosol)
   Genes: VV02_RS14670
   KEGG R04958

26. Palmitate:CoA ligase (AMP-forming) (rxn00947_c0), EC 6.2.1.3
   ATP + CoA + Palmitate -> PPi + AMP + H+ + Palmitoyl-CoA  (cytosol)
   Genes: VV02_RS01050 and VV02_RS04635 and VV02_RS05100 and VV02_RS12375 and VV02_RS24115 and VV02_RS19860 and VV02_RS10535 and VV02_RS16830 and VV02_RS24945 and VV02_RS05940 and VV02_RS04360 and VV02_RS22115
   KEGG R01280

27. Hexadecanoyl-[acyl-carrier protein]:malonyl-CoA C-acyltransferase(decarboxylating, oxoacyl- and enoyl-reducing) (rxn05328_c0), EC 1.3.1.9, 2.3.1.86
   NADH + H+ + (2E)-Hexadecenoyl-[acp] -> NAD + hexadecanoyl-acp  (cytosol)
   Genes: VV02_RS14670
   KEGG R04969

28. Tetradecanoyl-[acyl-carrier protein]:malonyl-CoA C-acyltransferase(decarboxylating, oxoacyl- and enoyl-reducing) (rxn05323_c0), EC 1.3.1.9, 2.3.1.86
   NADH + 2 H+ + (2E)-Tetradecenoyl-[acp] -> NAD + Myristoyl-ACP  (cytosol)
   Genes: VV02_RS14670
   KEGG R04966

29. Hexanoyl-[acyl-carrier protein]:malonyl-CoA C-acyltransferase(decarboxylating, oxoacyl- and enoyl-reducing) (rxn05326_c0), EC 1.3.1.9, 2.3.1.86
   NADH + H+ + (2E)-Hexenoyl-[acp] -> NAD + Hexanoyl-ACP  (cytosol)
   Genes: VV02_RS14670
   KEGG R04955

Genes: VV02_RS13220, VV02_RS05765, VV02_RS13210, VV02_RS03930, VV02_RS05755, VV02_RS10230, VV02_RS14670, VV02_RS13225, VV02_RS21655, VV02_RS08195, VV02_RS15670, VV02_RS07270, VV02_RS11185, VV02_RS24955, VV02_RS21545, VV02_RS21665, VV02_RS14665, VV02_RS01050, VV02_RS04635, VV02_RS05100, VV02_RS12375, VV02_RS24115, VV02_RS19860, VV02_RS10535, VV02_RS16830, VV02_RS24945, VV02_RS05940, VV02_RS04360, VV02_RS22115